Thiamine metabolism - Staphylococcus aureus subsp. aureus Mu3 (MRSA/hetero-VISA)
KEGG pathway saw00730
Organism: Staphylococcus aureus subsp. aureus Mu3 (MRSA/hetero-VISA) (Prokaryotes > Bacteria > Bacilli > Staphylococcus)
The steps and any description are KEGG's general ones. This genome's genes are matched to them by orthology.
Class: Metabolism > Metabolism of cofactors and vitamins

## Thiamine salvage pathway, HMP/HET => TMP (module M00899, complete in this genome)
Step 1: 5-(2-Hydroxyethyl)-4-methylthiazole => 4-Methyl-5-(2-phosphooxyethyl)thiazole. ATP + 5-(2-Hydroxyethyl)-4-methylthiazole <=> ADP + 4-Methyl-5-(2-phosphooxyethyl)thiazole (R04448, EC 2.7.1.50). Catalysed by hydroxyethylthiazole kinase: thiM (SAHV_2077).
Step 2: New starting compound: 4-Amino-5-hydroxymethyl-2-methylpyrimidine => 4-Amino-2-methyl-5-(phosphooxymethyl)pyrimidine. ATP + 4-Amino-5-hydroxymethyl-2-methylpyrimidine <=> ADP + 4-Amino-2-methyl-5-(phosphooxymethyl)pyrimidine (R03471, EC 2.7.1.49). Catalysed by hydroxymethylpyrimidine/phosphomethylpyrimidine kinase: thiD (SAHV_2078).
Step 3: 4-Amino-2-methyl-5-(phosphooxymethyl)pyrimidine => 4-Amino-5-hydroxymethyl-2-methylpyrimidine diphosphate. ATP + 4-Amino-2-methyl-5-(phosphooxymethyl)pyrimidine <=> ADP + 4-Amino-5-hydroxymethyl-2-methylpyrimidine diphosphate (R04509, EC 2.7.4.7). Catalysed by hydroxymethylpyrimidine/phosphomethylpyrimidine kinase: thiD.
Step 4: 4-Amino-5-hydroxymethyl-2-methylpyrimidine diphosphate + 4-Methyl-5-(2-phosphooxyethyl)thiazole => Thiamin monophosphate. 4-Amino-5-hydroxymethyl-2-methylpyrimidine diphosphate + 4-Methyl-5-(2-phosphooxyethyl)thiazole <=> Diphosphate + Thiamin monophosphate (R03223, EC 2.5.1.3). Catalysed by thiamine-phosphate pyrophosphorylase: thiE (SAHV_2076).

## Further reactions
- Adenylyl-[sulfur-carrier protein] => Thiocarboxy-[sulfur-carrier protein]. [Enzyme]-S-sulfanylcysteine + Adenylyl-[sulfur-carrier protein] + Reduced acceptor <=> AMP + Thiocarboxy-[sulfur-carrier protein] + [Enzyme]-cysteine + Acceptor (R07461, EC 2.8.1.4). Catalysed by tRNA uracil 4-sulfurtransferase: SAHV_1701.
- 4-Amino-5-hydroxymethyl-2-methylpyrimidine diphosphate + 2-(2-Carboxy-4-methylthiazol-5-yl)ethyl phosphate => Thiamin monophosphate. 4-Amino-5-hydroxymethyl-2-methylpyrimidine diphosphate + 2-(2-Carboxy-4-methylthiazol-5-yl)ethyl phosphate <=> Thiamin monophosphate + Diphosphate + CO2 (R10712, EC 2.5.1.3). Catalysed by thiamine-phosphate pyrophosphorylase: thiE.
- Thiamin monophosphate => Thiamine. Thiamin monophosphate + H2O <=> Thiamine + Orthophosphate (R02135, EC 3.1.3.1, 3.1.3.100). Catalysed by alkaline phosphatase: phoB (SAHV_2611); ribosome biogenesis GTPase / thiamine phosphate phosphatase: SAHV_1211.
- Thiamine => Thiamin diphosphate. ATP + Thiamine <=> AMP + Thiamin diphosphate (R00619, EC 2.7.6.2). Catalysed by thiamine pyrophosphokinase: SAHV_1213.
- Thiamin diphosphate => Thiamin monophosphate. Thiamin diphosphate + H2O <=> Thiamin monophosphate + Orthophosphate (R00615, EC 3.6.1.-). Catalysed by ribosome biogenesis GTPase / thiamine phosphate phosphatase: SAHV_1211.
- Thiamin diphosphate => Thiamin triphosphate. Thiamin diphosphate + ADP <=> Thiamin triphosphate + AMP (R11319, EC 2.7.4.3). Catalysed by adenylate kinase: adk (SAHV_2213).
- Thiamine => 4-Amino-5-hydroxymethyl-2-methylpyrimidine + 5-(2-Hydroxyethyl)-4-methylthiazole. Thiamine + H2O <=> 4-Amino-5-hydroxymethyl-2-methylpyrimidine + 5-(2-Hydroxyethyl)-4-methylthiazole + H+ (R02133, EC 3.5.99.2). Catalysed by thiaminase (transcriptional activator TenA): SAHV_2079.
- 4-Amino-5-aminomethyl-2-methylpyrimidine => 4-Amino-5-hydroxymethyl-2-methylpyrimidine. 4-Amino-5-aminomethyl-2-methylpyrimidine + H2O <=> 4-Amino-5-hydroxymethyl-2-methylpyrimidine + Ammonia (R09993, EC 3.5.99.2). Catalysed by thiaminase (transcriptional activator TenA): SAHV_2079.
- [Enzyme]-cysteine + L-Cysteine => [Enzyme]-S-sulfanylcysteine. [Enzyme]-cysteine + L-Cysteine <=> [Enzyme]-S-sulfanylcysteine + L-Alanine (R07460, EC 2.8.1.7). Catalysed by cysteine desulfurase: SAHV_1609, SAHV_1702.

## Modules complete in this genome
- Thiamine salvage pathway, HMP/HET => TMP (M00899)
